One subsystem of allWorkspace (diCenzo-GC/Tn-Core), a genome-scale metabolic model of an organism or community that the file does not name: 9 reactions and 6 genes.
The model file names no subsystems; reactions are grouped by the subsystem or pathway that their identifiers have in BiGG, VMH, KEGG or MetaCyc, so a group may be only a fragment of its pathway.

- Acetyl-CoA + H2O + 3-Methyl-2-oxobutanoate -> H+ + CoA + 2-Isopropylmalate in the cytosol. 3-Carboxy-3-hydroxy-4-methylpentanoate 3-methyl-2-oxobutanoate-lyase (EC 2.3.3.13, 4.1.3.12), encoded by smc02717. PROTEIN_ASSOCIATION:leuA1;KEGG_RID:R01213;PROTEIN_CLASS:4.1.3.12
- 2-Isopropylmalate <-> H2O + 2-Isopropylmaleate in the cytosol. 2-Isopropylmalate hydro-lyase (EC 4.2.1.33), encoded by smc03795 or smc03823. PROTEIN_ASSOCIATION:(leuD or leuC);KEGG_RID:R03968;PROTEIN_CLASS:4.2.1.33
- 3-Isopropylmalate <-> H2O + 2-Isopropylmaleate in the cytosol. 3-Isopropylmalate hydro-lyase (EC 4.2.1.33), encoded by smc03823 and smc03795. PROTEIN_ASSOCIATION:(leuC and leuD);KEGG_RID:R04001;PROTEIN_CLASS:4.2.1.33
- 2,3-Dihydroxy-3-methylvalerate -> H2O + 3MOP in the cytosol. 2 3 Dihydroxy 3 methylpentanoate hydro lyase (EC 4.2.1.9), encoded by smc04045. PROTEIN_ASSOCIATION:ilvD2;KEGG_RID:R05070;PROTEIN_CLASS:4.2.1.9
- NAD + 3-Isopropylmalate <-> H+ + NADH + 2-isopropyl-3-oxosuccinate in the cytosol. 3-Isopropylmalate:NAD+ oxidoreductase (EC 1.1.1.85), encoded by smc04405. PROTEIN_ASSOCIATION:leuB;KEGG_RID:R04426;PROTEIN_CLASS:1.1.1.85
- H+ + 2-isopropyl-3-oxosuccinate -> CO2 + 4MOP in the cytosol. 2-Oxo-4-methyl-3-carboxypentanoate decarboxylation, spontaneous (no gene). PROTEIN_ASSOCIATION:Spontaneous;KEGG_RID:R01652
- NADP + 2,3-Dihydroxy-3-methylvalerate <-> H+ + NADPH + (R)-3-Hydroxy-3-methyl-2-oxopentanoate in the cytosol. 2 3 Dihydroxy 3 methylpentanoate NADP oxidoreductase (EC 1.1.1.86), encoded by smc04346. PROTEIN_ASSOCIATION:ilvC;KEGG_RID:R05068;PROTEIN_CLASS:1.1.1.86
- 2-Aceto-2-hydroxybutanoate <-> (R)-3-Hydroxy-3-methyl-2-oxopentanoate in the cytosol. (S)-2-Aceto-2-hydroxybutanoate:NADP+ oxidoreductase (isomerizing) (EC 1.1.1.86, 5.4.99.3), encoded by smc04346. PROTEIN_ASSOCIATION:ilvC;KEGG_RID:R05069;PROTEIN_CLASS:5.4.99.3
- NADP + 2,3-Dihydroxy-isovalerate <-> H+ + NADPH + 2-Oxo-3-hydroxyisovalerate in the cytosol. 2 3 Dihydroxy 3 methylbutanoate NADP oxidoreductase (EC 1.1.1.86), encoded by smc04346. PROTEIN_ASSOCIATION:ilvC;KEGG_RID:R04440;PROTEIN_CLASS:1.1.1.86

Subsystem: Valine, leucine and isoleucine biosynthesis